One subsystem of AGORA2 Klebsiella pneumoniae ATCC BAA 2146, a genome-scale metabolic model of Klebsiella pneumoniae ATCC BAA 2146, version 2.01: 6 reactions and 20 genes.
Reactions are grouped by the subsystem they have in other AGORA2 strains.

1. Retinol Dehydrogenase (All-Trans), EC 1.1.1.1, 1.1.1.105
   NAD+ + All-trans-Retinol <-> H+ + NADH + All-trans-Retinal  (cytoplasm)
   Genes: G000_RS15145 or WP_002901258.1 or WP_004173216.1 or WP_002901714.1 or G000_RS02260 or WP_004177639.1 or WP_002904422.1 or WP_004217197.1 or G000_RS16860 or G000_RS18030 or WP_004151427.1 or G000_RS16050 or G000_RS05435 or G000_RS06215

2. Retinal Dehydrogenase, EC 1.2.1.36
   H2O + NAD+ + All-trans-Retinal -> 2 H+ + NADH + all-trans-retinoate  (cytoplasm)
   Genes: WP_004151587.1 or G000_RS25095

3. Retinol Isomerase (11-Cis), EC 5.2.1.7
   All-trans-Retinol <-> 11-cis-retinol  (cytoplasm)
   Genes: WP_002922909.1

4. Long-Chain-Alcohol O-Fatty-Acyltransferase, EC 2.3.1.75, 2.3.1.76, 2.3.1.135
   Palmitoyl-CoA (n-C16:0CoA) + 11-cis-retinol <-> 11-Cis-Retinyl-Palmitate + CoA  (cytoplasm)
   Genes: G000_RS12715 or WP_004200518.1 or WP_002913722.1

5. Acyl-CoA:retinol O-acyltransferase
   Acyl coenzyme A + All-trans-Retinol <-> Retinyl Ester + CoA + H+  (cytoplasm)
   Genes: WP_004200518.1 or G000_RS12715 or WP_002913722.1

6. retinal:NAD+ oxidoreductase
   9-cis-Retinal + H2O + NAD+ <-> 9-cis-retinoate + 2 H+ + NADH  (cytoplasm)
   Genes: WP_004151587.1 or G000_RS25095

Subsystem: Vitamin A metabolism